One subsystem of SRR9206030.asm1 (Gibbons-Lab/2021_microbiome_course_data), a genome-scale metabolic model of an organism or community that the file does not name: 23 reactions and 26 genes.
The model file names no subsystems; reactions are grouped by the subsystem or pathway that their identifiers have in BiGG, VMH, KEGG or MetaCyc, so a group may be only a fragment of its pathway.

- 2-Amino-4-hydroxy-6-(erythro-1,2,3-trihydroxypropyl)dihydropteridine triphosphate + 3 H2O → Dihydroneopterin + 2 H+ + 3 Phosphate in the cytosol. Alkaline phosphatase (Dihydroneopterin), encoded by k141_73_107.
- H2O + Thiamin → 4-Amino-5-hydroxymethyl-2-methylpyrimidine + 4-Methyl-5-(2-hydroxyethyl)-thiazole + H+ in the cytosol. Aminopyrimidine aminohydrolase, no gene assigned.
- GTP + 3 H2O → 2 5 Diamino 6 hydroxy 4 5 phosphoribosylamino pyrimidine + Formate + 2 H+ + Diphosphate in the cytosol. GTP cyclohydrolase II, encoded by k141_59_24.
- ATP + GTP → AMP + Guanosine 3'-diphosphate 5'-triphosphate + H+ in the cytosol. ATP:GTP 3'-diphosphotransferase (EC 2.7.6.5), encoded by k141_74_222.
- 6-hydroxymethyl dihydropterin + ATP → 6-hydroxymethyl-dihydropterin pyrophosphate + AMP + H+ in the cytosol. 6-hydroxymethyl-dihydropterin pyrophosphokinase, encoded by k141_81_60.
- ATP + H+ + Lipoate → Lipoyl-AMP + Diphosphate in the cytosol. Lipoate-ATP adenylate transferase, encoded by k141_121_180.
- H2O + NMN → Phosphate + N Ribosylnicotinamide in the cytosol. Nicotinamide ribonucleotide phosphohydrolase, encoded by k141_65_72.
- Phosphate + N Ribosylnicotinamide ⇌ Nicotinamide + Alpha-D-Ribose 1-phosphate + H+ in the cytosol. Purine-nucleoside phosphorylase, encoded by k141_58_13.
- Nicotinate D-ribonucleoside + Phosphate ⇌ Nicotinate + Alpha-D-Ribose 1-phosphate + H+ in the cytosol. Nucleotide phosphatase, encoded by k141_58_13.
- Beta-Alanine + ATP + (R)-Pantoate → AMP + (R)-Pantothenate + Diphosphate + H+ in the cytosol. Pantothenate synthase, encoded by k141_98_86.
- ATP + (R)-Pantothenate → D-4'-Phosphopantothenate + ADP + H+ in the cytosol. Pantothenate kinase, no gene assigned.
- D-4'-Phosphopantothenate + CTP + L-Cysteine → N-((R)-4-Phosphopantothenoyl)-L-cysteine + CMP + Diphosphate + H+ in the cytosol. Phosphopantothenate-cysteine ligase, encoded by k141_112_159.
- ATP + Pyridoxal → ADP + Pyridoxal 5'-phosphate + H+ in the cytosol. Pyridoxal kinase, encoded by k141_17_5.
- ATP + Riboflavin C17H20N4O6 → ADP + FMN C17H19N4O9P + H+ in the cytosol. Riboflavin kinase, encoded by k141_65_117.
- ATP + FMN C17H19N4O9P + H+ → Flavin adenine dinucleotide oxidized + Diphosphate in the cytosol. FMN adenylyltransferase, encoded by k141_65_117.
- 4-(1-D-Ribitylamino)-5-aminouracil + 3,4-dihydroxy-2-butanone 4-phosphate → 6,7-Dimethyl-8-(1-D-ribityl)lumazine + 2 H2O + Phosphate in the cytosol. Riboflavin synthase, encoded by k141_98_107.
- Fe2+ + Staphyloferrin A ⇌ Iron bound extracellular staphyloferrin A in the extracellular space. Staphyloferrin A Mediated Iron Acquisition, encoded by k141_27_22.
- Fe2+ + Staphyloferrin B ⇌ Iron bound extracellular staphyloferrin B in the extracellular space. Staphyloferrin B Mediated Iron Acquisition, encoded by k141_27_22.
- 2 Superoxide anion + 2 H+ → Hydrogen peroxide + O2 in the cytosol. Superoxide dismutase, encoded by k141_46_25.
- Hydrogen peroxide + Reduced thioredoxin → 2 H2O + Oxidized thioredoxin in the cytosol. Hydrogen peroxide reductase (thioredoxin) (EC 1.11.1.15, 1.11.1.16), encoded by k141_121_112 or k141_20_14 or k141_27_145 or k141_74_260 or k141_78_52 or k141_94_10 or (k141_121_112 and k141_28_111) or (k141_121_112 and k141_74_260) or (k141_20_14 and k141_78_52) or (k141_27_145 and k141_28_111) or (k141_74_260 and k141_78_52) or (k141_121_112 and k141_74_260 and k141_78_52) or (k141_27_145 and k141_78_52 and k141_78_53).
- GcvH N6-(lipoyl)lysine + Glycine + H+ → CO2 + S-Aminomethyldihydrolipoylprotein (gcvH) in the cytosol. Glycine-cleavage complex, encoded by k141_65_104 and k141_70_243.
- S-Aminomethyldihydrolipoylprotein (gcvH) + 5,6,7,8-Tetrahydrofolate → Dihydrolipolprotein (gcvH) + 5,10-Methylenetetrahydrofolate + Ammonium in the cytosol. Glycine cleavage complex, encoded by k141_28_135 and k141_65_104.
- Dihydrolipolprotein (gcvH) + Nicotinamide adenine dinucleotide ⇌ GcvH N6-(lipoyl)lysine + H+ + Nicotinamide adenine dinucleotide - reduced in the cytosol. Glycine-cleavage complex, encoded by k141_121_179 and k141_65_104.

Subsystem: Cofactor and Prosthetic Group Metabolism